One subsystem of Arnold2014_WT_cold_Loopless_Cyclic (HAHerrmann/FluxSamplingCol0Fum2), a genome-scale metabolic model of Arabidopsis thaliana: 20 reactions and 21 genes.

1. adenylate kinase, EC 2.7.4.3
   Adenosine 5-phosphate + ATP → 2 ADP  (cytosol)
   Genes: ADK or AT5G50370 or ADK1 Closed in the default model.

2. adenylate kinase, EC 2.7.4.3
   Adenosine 5-phosphate + ATP → 2 ADP  (chloroplast)
   Genes: AT5G35170 or ADK or AMK2 Closed in the default model.

3. Nucleoside-diphosphate kinase, EC 2.7.4.6
   ATP + Guanosine diphosphate → H+, proton + ADP + Guanosine triphosphate  (chloroplast)
   Genes: 6*(NDPK1 or NDPK2)
   Evidence: PMID 18823588

4. guanylate kinase, EC 2.7.4.8
   ATP + H+, proton + Guanosine 5-phosphate → Guanosine diphosphate + ADP  (cytosol)
   Genes: GK-1 or AGK2 Closed in the default model.

5. Ribonucleoside-diphosphate reductase, EC 1.17.4.1
   Reduced thioredoxin + Guanosine diphosphate → 2-Deoxyguanosine 5-diphosphate + Oxidized thioredoxin + H2O, water  (cytosol)
   Genes: 2*(RNR1) and 2*(RNR2A or TSO2) Closed in the default model.

6. Nucleoside-triphosphatase, EC 3.6.1.15
   Cytidine triphosphate + H2O, water → Orthophosphate + Cytidine diphosphate  (cytosol)
   Genes: APY1

7. Ribonucleoside-diphosphate reductase, EC 1.17.4.1
   Cytidine diphosphate + Reduced thioredoxin → H2O, water + 2-Deoxycytidine 5-diphosphate + Oxidized thioredoxin  (cytosol)
   Genes: 2*(RNR1) and 2*(RNR2A or TSO2)

8. Deoxyuridine-triphosphatase, EC 3.6.1.23
   2-Deoxyuridine 5-triphosphate + H2O, water → 2 H+, proton + Diphosphate, Pyrophosphate + 2-Deoxyuridine 5-monophosphate  (cytosol)
   Genes: 3*(DUT1) Closed in the default model.

9. UMP/CMP kinase, EC 2.7.4.14
   ATP + H+, proton + Uridine 5-phosphate → Uridine diphosphate + ADP  (cytosol)
   Genes: PYR6

10. Ribonucleoside-diphosphate reductase, EC 1.17.4.1
   Uridine diphosphate + Reduced thioredoxin → H2O, water + 2-Deoxyuridine 5-diphosphate + Oxidized thioredoxin  (cytosol)
   Genes: 2*(RNR1) and 2*(RNR2A or TSO2) Closed in the default model.

11. Nucleoside-diphosphate kinase, EC 2.7.4.6
   2-Deoxyuridine 5-diphosphate + ATP → 2-Deoxyuridine 5-triphosphate + ADP  (cytosol)
   Genes: 6*(NDPK1 or NDPK2)
   Evidence: PMID 18823588 Closed in the default model.

12. Nucleoside-diphosphate kinase, EC 2.7.4.6
   Uridine diphosphate + ATP → ADP + H+, proton + Uridine triphosphate  (cytosol)
   Genes: 6*(NDPK1 or NDPK2)
   Evidence: PMID 18823588

13. Ribonucleoside-diphosphate reductase, EC 1.17.4.1
   H+, proton + ADP + Reduced thioredoxin → 2-Deoxyadenosine 5-diphosphate + Oxidized thioredoxin + H2O, water  (cytosol)
   Genes: 2*(RNR1) and 2*(RNR2A or TSO2) Closed in the default model.

14. Nucleoside-diphosphate kinase, EC 2.7.4.6
   2-Deoxyadenosine 5-diphosphate + ATP → ADP + 2-Deoxyadenosine 5-triphosphate  (cytosol)
   Genes: 6*(NDPK1 or NDPK2)
   Evidence: PMID 18823588 Closed in the default model.

15. Thymidine monophosphate kinase, EC 2.7.4.9
   H+, proton + 2-Deoxythymidine 5-monophosphate + ATP → ADP + 2-Deoxythymidine 5-diphosphate  (cytosol)
   Genes: ZEU1 Closed in the default model.

16. Nucleoside-diphosphate kinase, EC 2.7.4.6
   2-Deoxythymidine 5-diphosphate + ATP → 2-Deoxythymidine 5-triphosphate + ADP  (cytosol)
   Genes: 6*(NDPK1 or NDPK2)
   Evidence: PMID 18823588 Closed in the default model.

17. Thymidylate synthase, EC 2.1.1.45
   2-Deoxyuridine 5-monophosphate + 5,10-Methylenetetrahydrofolate → Dihydrofolate + 2-Deoxythymidine 5-monophosphate  (cytosol)
   Genes: THY-1 or AT2G21550 Closed in the default model.

18. Nucleoside-diphosphate kinase, EC 2.7.4.6
   2-Deoxycytidine 5-diphosphate + ATP → 2-Deoxycytidine 5-triphosphate + ADP  (cytosol)
   Genes: 6*(NDPK1 or NDPK2)
   Evidence: PMID 18823588

19. Nucleoside-diphosphate kinase, EC 2.7.4.6
   2-Deoxyguanosine 5-diphosphate + ATP → ADP + 2-Deoxyguanosine 5-triphosphate  (cytosol)
   Genes: 6*(NDPK1 or NDPK2)
   Evidence: PMID 18823588 Closed in the default model.

20. Nucleoside-diphosphate kinase, EC 2.7.4.6
   ATP + Guanosine diphosphate → Guanosine triphosphate + H+, proton + ADP  (cytosol)
   Genes: 6*(NDPK1 or NDPK2)
   Evidence: PMID 18823588 Closed in the default model.

Subsystem: nucleotide metabolism